One subsystem of blankName (saracardoso/Metabolic_Models), a genome-scale metabolic model of Homo sapiens: 53 reactions and 40 genes.

reaction | equation | compartment | EC | gene rule | PMID
MAR04681 | H+ + phenylalanine → CO2 + phenethylamine | cytosol | 4.1.1.28 | DDC | -
MAR04682 | H2O + O2 + phenethylamine → H+ + H2O2 + NH3 + phenylacetaldehyde | cytosol | 1.4.3.4, 1.4.3.21 | AOC1 or MAOB or AOC3 or AOC2 or MAOA | - Closed in the default model.
MAR04683 | H2O + NAD+ + phenylacetaldehyde → 2 H+ + NADH + phenylacetate | cytosol | 1.2.1.5, 1.2.1.39 | ALDH3B1 or ALDH3A1 or ALDH3B2 or ALDH1A3 | 15230339 Closed in the default model.
MAR04686 | 2 H+ + NADPH + phenylacetate → H2O + NADP+ + phenylacetaldehyde | cytosol | 1.2.1.5 | ALDH3B1 or ALDH3A1 or ALDH3B2 or ALDH1A3 | 17379813, 18621017 Closed in the default model.
Formation of Tyraminium | H+ + NADPH + O2 + phenethylamine → H2O + NADP+ + tyramine | cytosol | - | - | 23683503
MAR08535 | PAPS + tyramine → H+ + PAP + tyramine-O-sulfate | cytosol | 2.8.2.1 | SULT1A1 or SULT1A2 or SULT1A4 or SULT1A3 | - Closed in the default model.
Formation of Dopamine | H+ + NADPH + O2 + tyramine → dopamine + H2O + NADP+ | cytosol | - | - | 23683503 Closed in the default model.
MAR07689 | dopamine + PAPS → dopamine-3-O-sulfate + H+ + PAP | cytosol | 2.8.2.1 | SULT1A1 or SULT1A2 or SULT1A4 or SULT1A3 | -
Dopamine 4-O-Sulfotransferase | dopamine + PAPS → H+ + PAP + Dopamine 4-O-Sulphate | cytosol | 2.8.2.1 | SULT1A1 or SULT1A3 | 23683503
Dopamine 4-O-Glucuronidation | dopamine + UDP-glucuronate → H+ + UDP + Dopamine-4-O-Glucuronide | cytosol | 2.4.1.17 | (CHPF and CHSY1) or CSGALNACT1 or CSGALNACT2 or CHSY3 | 19116261
Dopamine 3-O-Glucuronidation | dopamine + UDP-glucuronate → H+ + UDP + Dopamine-3-O-Glucuronide | cytosol | 2.4.1.17 | (CHPF and CHSY1) or CSGALNACT1 or CSGALNACT2 or CHSY3 | 23683503
Tyrosinase: Dopamine Oxidation | 2 dopamine + O2 → 2 dopamine-O-quinone + 2 H2O | cytosol | 1.14.18.1 | TYR | 10563835
Dopamine-O-Quinone Cysteine Addition | cysteine + dopamine-O-quinone → 5-S-Cysteinyldopamine | cytosol | - | - | 9952424 Closed in the default model.
MAR04702 | homogentisate + NADPH + O2 → CO2 + gentisate aldehyde + H2O + NADP+ | cytosol | 4.1.1.- | - | -
MAR04703 | gentisate aldehyde + H2O + NAD+ → 2,5-dihydroxybenzoate + 2 H+ + NADH | cytosol | 1.2.1.29 | AOX1 | 11569919, 16143537
MAR04704 | gentisate aldehyde + H2O + O2 → 2,5-dihydroxybenzoate + H+ + H2O2 | cytosol | 1.2.3.1 | AOX1 | 11569919, 16143537 Closed in the default model.
MAR07701 | H+ + NADPH + O2 → H2O2 + NADP+ | cytosol | 1.11.1.-, 1.6.3.1 | DUOX1 or DUOX2 | - Closed in the default model.
MAR08094 | noradrenaline + PAPS → H+ + norepinephrine sulfate + PAP | cytosol | - | SULT1A3 | -
MAR08529 | H2O + methylamine + O2 → formaldehyde + H+ + H2O2 + NH3 | cytosol | 1.4.3.6, 1.4.3.21, 1.4.3.22 | AOC1 or AOC3 or AOC2 | - Closed in the default model.
MAR03935 | formaldehyde + GSH ⇌ hydroxymethylglutathione | cytosol | 4.4.1.22 | HMGCL | -
MAR08530 | formaldehyde + GSH + NAD+ → formylglutathione + H+ + NADH | cytosol | 1.1.1.1 | ADHFE1 or ADH6 or ADH1A or ADH7 or ADH1B or ADH5 or ADH4 or ADH1C | - Closed in the default model.
MAR08534 | PAPS + triiodothyronine → 3,5,3-triiodothyronine-4-sulfate + H+ + PAP | cytosol | 2.8.2.1 | SULT1A1 or SULT1A2 or SULT1A4 or SULT1A3 | - Closed in the default model.
MAR08537 | O2 + tetrahydrobiopterin + tyrosine → 4alpha-hydroxytetrahydrobiopterin + L-dopa | cytosol | 1.14.16.2 | TH | - Closed in the default model.
MAR08542 | 2 L-dopa + O2 → 2 H2O + 2 L-dopaquinone | cytosol | 1.14.18.1 | TYR | -
MAR08541 | O2 + 2 tyrosine → 2 L-dopa | cytosol | 1.14.18.1 | TYR | - Closed in the default model.
Methylamine Oxidase | H2O + methylamine + O2 → formaldehyde + H2O2 + NH4+ | cytosol | 1.4.3.6 | AOC1 or AOC3 or AOC2 | 11136547, 14715500, 9131641 Closed in the default model.
Acetylation of Tyrosine | acetyl-CoA + tyrosine → CoA + H+ + N-Acetyl-Tyrosine | mitochondria | 2.3.1.1 | - | 7705801, 2507878, 11005799 Closed in the default model.
Alternative Route for Formation of Succinylacetone, from Fumarylacetoacetate | fumarylacetoacetate + H+ + NADH → NAD+ + Succinyl-Acetoacetate | cytosol | - | - | 270706, 8790725, 12052898, 16448836, 7246125, 8776026
Alternative Route for Formation of Succinylacetone, from Succinyl-Acetoacetate | H+ + Succinyl-Acetoacetate → CO2 + Succinylacetone | cytosol | - | - | 270706, 8790725, 12052898, 16448836, 7246125, 8776026
Alternative Route for Formation of Succinylacetone, from Maleylacetoacetate | 4-maleylacetoacetate + H+ + NADH → NAD+ + Succinyl-Acetoacetate | cytosol | - | - | 270706, 8790725, 12052898, 16448836, 7246125, 8776026 Closed in the default model.
Formation of Vanilpyruvic Acid from Vanilalanine | 3-O-methyldopa + AKG → glutamate + Vanilpyruvic Acid | cytosol | 2.6.1.2 | GPT2 or GPT | - Closed in the default model.
Formation of Vanil-Lactate | H+ + NADH + Vanilpyruvic Acid → NAD+ + Vanil-Lactate | cytosol | - | - | - Closed in the default model.
Acetylation of 3-Methoxy-Tyrosine | acetyl-CoA + 3-O-methyldopa → CoA + H+ + N-Acetylvanilalanine | mitochondria | - | - | - Closed in the default model.
3, 4-Dihydroxyphenylethanol:NADP+ Reductase | 3,4-dihydroxyphenylacetaldehyde + H+ + NADPH → NADP+ + 3,4-Dihydroxyphenylethanol | cytosol | 1.1.1.2 | AKR1A1 | 10797558
Gamma-Glutamyltransferase | H2O + 5-S-glutathionyl-L-dopa ⇌ glutamate + 5-S-Cysteinylglycine Dopa | extracellular | 2.3.2.2 | GGT5 | 9195564
Cysteinylglycine Dipeptidase | H2O + 5-S-Cysteinylglycine Dopa → glycine + 5-S-cysteinyldopa | extracellular | - | - | 9195564 Closed in the default model.
MAR04685 | H2O + NAD+ + phenylacetaldehyde → 2 H+ + NADH + phenylacetate | mitochondria | 1.2.1.5, 1.2.1.39 | ALDH3B1 or ALDH3A1 or ALDH3B2 or ALDH1A3 | 15230339 Closed in the default model.
MAR04687 | 2 H+ + NADPH + phenylacetate → H2O + NADP+ + phenylacetaldehyde | mitochondria | 1.2.1.5 | ALDH3B1 or ALDH3A1 or ALDH3B2 or ALDH1A3 | 17379813, 18621017 Closed in the default model.
MAR06988 | 2 H+ + H2O2 + 2 iodide → 2 H2O + iodine | cytosol | 1.11.1.8 | TPO | -
MAR08543 | 3-iodo-L-tyrosine + iodine → 3,5-diiodo-L-tyrosine + H+ + iodide | cytosol | 1.11.1.8 | TPO | -
MAR08544 | iodine + tyrosine → 3-iodo-L-tyrosine + H+ + iodide | cytosol | 1.11.1.8 | TPO | -
MAR08533 | 2 2-carboxy-2,3-dihydro-5,6-dihydroxyindole + O2 → 2 H2O + 2 L-dopachrome | cytosol | 1.14.18.1 | TYR | - Closed in the default model.
MAR09733 | H+ + L-dopachrome → CO2 + 5,6-dihydroxyindole | cytosol | - | - | - Closed in the default model.
MAR09734 | O2 + 2 5,6-dihydroxyindole → 2 H2O + 2 indole-5,6-quinone | cytosol | 1.14.18.1 | TYR | - Closed in the default model.
MAR08540 | 5,6-dihydroxyindole-2-carboxylate + O2 + indole-5,6-quinone → H2O + eumelanin | cytosol | - | - | - Closed in the default model.
RE3198C | H+ + L-dopachrome + NADH → 2-carboxy-2,3-dihydro-5,6-dihydroxyindole + NAD+ | cytosol | - | - | 11744399 Closed in the default model.
L-Dopachrome Decarboxylation | H+ + L-dopachrome → CO2 + dopaminochrome | cytosol | - | - | 23683503 Closed in the default model.
2, 3-Dihydro-1H-Indole-5, 6-Dione Tautomerization | 2,3-Dihydro-1H-Indole-5,6-Dione ⇌ dopaminochrome | cytosol | - | - | -
Tyrosinase: 5, 6-Dihydroxyindole Oxygen Oxidoreductase | 2 dopaminochrome + O2 → 2 H2O + 2 indole-5,6-quinone | cytosol | 1.14.18.1 | TYR | 24548101 Closed in the default model.
Leukoaminochrome Autoxidation | leukoaminochrome + O2 → H2O2 + 2,3-Dihydro-1H-Indole-5,6-Dione | cytosol | - | - | 22966478 Closed in the default model.
Dt-Diaphorase: NADP Quinone Oxireductase | H+ + NADPH + 2,3-Dihydro-1H-Indole-5,6-Dione → leukoaminochrome + NADP+ | cytosol | - | NQO1 | 22966478
Dt-Diaphorase: NAD Quinone Oxireductase | H+ + NADH + 2,3-Dihydro-1H-Indole-5,6-Dione → leukoaminochrome + NAD+ | cytosol | - | NQO1 | 22966478
2, 3-Dihydro-1H-Indole-5, 6-Dione Glutathione Conjugation | GSH + 2,3-Dihydro-1H-Indole-5,6-Dione → 4-S-Glutathionyl-5,6-Dihydroxyindoline | cytosol | 2.5.1.18 | GSTM2 | 24548101 Closed in the default model.

Genes: HMGCL, DDC, AOC1, MAOB, AOC3, AOC2, MAOA, ALDH3B1, ALDH3A1, ALDH3B2, ALDH1A3, AOX1, TPO, SULT1A1, SULT1A2, SULT1A4, SULT1A3, DUOX1, DUOX2, ADHFE1, ADH6, ADH1A, ADH7, ADH1B, ADH5, ADH4, ADH1C, TYR, TH, GPT2, GPT, CHPF, CHSY1, CSGALNACT1, CSGALNACT2, CHSY3, AKR1A1, GGT5, NQO1, GSTM2

Subsystem: Tyrosine metabolism